# Metabolic pathways - Coprinopsis cinerea (gray shag) (part 8 of 9)
KEGG pathway cci01100
Organism: Coprinopsis cinerea (gray shag) (Eukaryotes > Fungi > Basidiomycetes > Agaricomycetes)
Projected from a reference pathway through KEGG orthologs, so not all of it need apply to this organism.

Further reactions
Estriol <=> 16alpha-Hydroxyestrone. Estriol + NADP+ <=> 16alpha-Hydroxyestrone + NADPH + H+ (R04682, EC 1.1.1.62). Catalysed by 17beta-estradiol 17-dehydrogenase / very-long-chain 3-oxoacyl-CoA reductase: CC1G_02019.
Estrone <=> Estradiol-17beta. Estradiol-17beta + NADP+ <=> Estrone + NADPH + H+ (R02353, EC 1.1.1.62). Catalysed by 17beta-estradiol 17-dehydrogenase / very-long-chain 3-oxoacyl-CoA reductase: CC1G_02019.
dTMP <=> dTDP. dTDP + H2O <=> dTMP + Orthophosphate (R02092, EC 3.6.1.5). Catalysed by Golgi apyrase: CC1G_01031.
dTDP <=> dTTP. dTTP + H2O <=> dTDP + Orthophosphate (R02095, EC 3.6.1.5). Catalysed by Golgi apyrase: CC1G_01031.
Thymidine <=> dTMP. dTMP + H2O <=> Thymidine + Orthophosphate (R01569, EC 3.1.3.5, 3.1.3.89). Catalysed by 5'-nucleotidase: CC1G_05151, CC1G_09018; 5'-deoxynucleotidase: CC1G_08366.
8-Amino-7-oxononanoate <=> 7,8-Diaminononanoate. Spermidine + 8-Amino-7-oxononanoate <=> N-(3-Aminopropyl)-4-aminobutanal + 7,8-Diaminononanoate (R13517, EC 2.6.1.127). Catalysed by bifunctional dethiobiotin synthetase / spermidine---8-amino-7-oxononanoate transaminase: CC1G_06303.
7,8-Diaminononanoate <=> 8-Amino-7-(carboxyamino)nonanoate. 7,8-Diaminononanoate + CO2 <=> 8-Amino-7-(carboxyamino)nonanoate (R12933, EC 6.3.3.3). Catalysed by bifunctional dethiobiotin synthetase / spermidine---8-amino-7-oxononanoate transaminase: CC1G_06303.
Biotin <=> Biotinyl-5'-AMP. ATP + Biotin <=> Diphosphate + Biotinyl-5'-AMP (R01074, EC 6.3.4.10, 6.3.4.11, 6.3.4.15, 6.3.4.9). Catalysed by biotin---protein ligase: CC1G_15548.
Biotinyl-5'-AMP <=> Holo-[carboxylase]. Biotinyl-5'-AMP + Apo-[carboxylase] <=> AMP + Holo-[carboxylase] (R05145, EC 6.3.4.10, 6.3.4.11, 6.3.4.15, 6.3.4.9). Catalysed by biotin---protein ligase: CC1G_15548.
Urea <=> HCO3-. Urea + 2 H2O <=> HCO3- + 2 Ammonia (R13420, EC 3.5.1.5). Catalysed by urease: CC1G_10059.
HCO3- <=> CO2. HCO3- + H+ <=> CO2 + H2O (R10092, EC 4.2.1.1). Catalysed by carbonic anhydrase: CC1G_01085, CC1G_01121, CC1G_01704, CC1G_02557, CC1G_02558, CC1G_03059, CC1G_14191.
Starch <=> alpha-D-Glucose. Starch + H2O <=> D-Glucose + Starch (R01790, EC 3.2.1.3). Catalysed by glucoamylase: CC1G_04997, CC1G_07201, CC1G_11695.
Starch <=> Dextrin. Starch <=> Dextrin + Maltose (R02112, EC 3.2.1.1). Catalysed by alpha-amylase: CC1G_05144, CC1G_05516, CC1G_08568, CC1G_14435.
Maltodextrin <=> Maltose. Maltodextrin + H2O <=> Maltose (R11262, EC 3.2.1.1). Catalysed by alpha-amylase: CC1G_05144, CC1G_05516, CC1G_08568, CC1G_14435.
Maltose <=> D-Glucose. Maltose + H2O <=> 2 D-Glucose (R00028, EC 3.2.1.20). Catalysed by alpha-glucosidase: CC1G_04862, CC1G_04876.
Tetrahydrobiopterin <=> 7,8-Dihydrobiopterin. Tetrahydrobiopterin + NADP+ <=> 7,8-Dihydrobiopterin + NADPH + H+ (R11765, EC 1.5.1.3). Catalysed by dihydrofolate reductase: CC1G_12670.
Naringenin <=> Naringenin 7-O-beta-D-glucoside. Naringenin 7-O-beta-D-glucoside + H2O <=> Naringenin + beta-D-Glucose (R13081, EC 3.2.1.21). Catalysed by beta-glucosidase: CC1G_03784, CC1G_04900, CC1G_08721, CC1G_09146, CC1G_13671, CC1G_14674.
Tyramine <=> 4-Hydroxyphenylacetaldehyde. Tyramine + H2O + Oxygen <=> 4-Hydroxyphenylacetaldehyde + Ammonia + Hydrogen peroxide (R02382, EC 1.4.3.21). Catalysed by primary-amine oxidase: CC1G_00597, CC1G_06947, CC1G_07935, CC1G_07936, CC1G_11177.
Very-long-chain acyl-CoA <=> Very-long-chain trans-2,3-dehydroacyl-CoA. Very-long-chain acyl-CoA + NADP+ <=> Very-long-chain trans-2,3-dehydroacyl-CoA + NADPH + H+ (R10828, EC 1.3.1.93). Catalysed by very-long-chain enoyl-CoA reductase: CC1G_10032.
1,3-Diaminopropane <=> 3-Aminopropanal. 1,3-Diaminopropane + Oxygen + H2O <=> 3-Aminopropanal + Ammonia + Hydrogen peroxide (R03139, EC 1.4.3.21). Catalysed by primary-amine oxidase: CC1G_00597, CC1G_06947, CC1G_07935, CC1G_07936, CC1G_11177.
(S)-4-Hydroxymandelonitrile <=> Dhurrin. Dhurrin + H2O <=> (S)-4-Hydroxymandelonitrile + beta-D-Glucose (R10035, EC 3.2.1.21). Catalysed by beta-glucosidase: CC1G_09477; beta-glucosidase: CC1G_03784, CC1G_04900, CC1G_08721, CC1G_09146, CC1G_13671, CC1G_14674.
Sphinganine <=> Sphinganine 1-phosphate. ATP + Sphinganine <=> ADP + Sphinganine 1-phosphate (R02976, EC 2.7.1.91). Catalysed by sphingosine kinase: CC1G_13902.
Sphinganine 1-phosphate <=> Ethanolamine phosphate. Sphinganine 1-phosphate <=> Ethanolamine phosphate + Hexadecanal (R02464, EC 4.1.2.27). Catalysed by sphinganine-1-phosphate aldolase: CC1G_02303.
Sphinganine <=> Dihydroceramide. Dihydroceramide + H2O <=> Fatty acid + Sphinganine (R06518, EC 3.5.1.23). Catalysed by dihydroceramidase: CC1G_06570; neutral ceramidase: CC1G_14103.
Dihydroceramide <=> Phytoceramide. Dihydroceramide + 2 Ferrocytochrome b5 + Oxygen + 2 H+ <=> Phytoceramide + 2 Ferricytochrome b5 + H2O (R06526, EC 1.14.18.5). Catalysed by sphinganine C4-monooxygenase: CC1G_11555.
Sphinganine <=> Sphinganine 1-phosphate. Sphinganine 1-phosphate + H2O <=> Sphinganine + Orthophosphate (R06520, EC 3.1.3.4, 3.1.3.-). Catalysed by dihydrosphingosine 1-phosphate phosphatase: CC1G_09254.
Sphinganine <=> Phytosphingosine. Sphinganine + 2 Ferrocytochrome b5 + Oxygen + 2 H+ <=> Phytosphingosine + 2 Ferricytochrome b5 + H2O (R06525, EC 1.14.18.5). Catalysed by sphinganine C4-monooxygenase: CC1G_11555.
Phytosphingosine <=> Phytoceramide. C26-CoA + Phytosphingosine <=> CoA + Phytoceramide (R06527, EC 2.3.1.297). Catalysed by very-long-chain ceramide synthase: CC1G_00262, CC1G_00386.
Phytosphingosine <=> Phytoceramide. Phytoceramide + H2O <=> Fatty acid + Phytosphingosine (R06528, EC 3.5.1.23). Catalysed by neutral ceramidase: CC1G_14103.
N-Acylsphingosine <=> Sphingomyelin. Sphingomyelin + H2O <=> N-Acylsphingosine + Choline phosphate (R02541, EC 3.1.4.12). Catalysed by sphingomyelin phosphodiesterase: CC1G_02835, CC1G_02845, CC1G_07717; sphingomyelin phosphodiesterase 2: CC1G_06593.
S-(Hydroxymethyl)glutathione <=> S-Formylglutathione. S-(Hydroxymethyl)glutathione + NAD+ <=> S-Formylglutathione + NADH + H+ (R06983, EC 1.1.1.284). Catalysed by S-(hydroxymethyl)glutathione dehydrogenase / alcohol dehydrogenase: CC1G_00131.
S-Formylglutathione <=> Formate. S-Formylglutathione + H2O <=> Formate + Glutathione (R00527, EC 3.1.2.12). Catalysed by S-formylglutathione hydrolase: CC1G_01758.
Molybdoenzyme molybdenum cofactor <=> Thio-molybdenum cofactor. Molybdoenzyme molybdenum cofactor + L-Cysteine + Reduced acceptor + H+ <=> Thio-molybdenum cofactor + L-Alanine + H2O + Acceptor (R11583, EC 2.8.1.9). Catalysed by molybdenum cofactor sulfurtransferase: CC1G_06870.
Dopamine <=> 3,4-Dihydroxyphenylacetaldehyde. Dopamine + H2O + Oxygen <=> 3,4-Dihydroxyphenylacetaldehyde + Ammonia + Hydrogen peroxide (R04300, EC 1.4.3.21). Catalysed by primary-amine oxidase: CC1G_00597, CC1G_06947, CC1G_07935, CC1G_07936, CC1G_11177.
gamma-L-Glutamyl-L-cysteine <=> 5-Oxoproline + L-Cysteine (R02743, EC 4.3.2.9). Catalysed by gamma-glutamylcyclotransferase: CC1G_01036.
5-Oxoproline <=> L-Glutamate. ATP + 5-Oxoproline + 2 H2O <=> ADP + Orthophosphate + L-Glutamate (R00251, EC 3.5.2.9). Catalysed by 5-oxoprolinase (ATP-hydrolysing): CC1G_02687.
Propanoate <=> Propanoyl-CoA. ATP + Propanoate + CoA <=> AMP + Diphosphate + Propanoyl-CoA (R00925, EC 6.2.1.1). Catalysed by acetyl-CoA synthetase: CC1G_09467.
Propanoate <=> Propanoyl phosphate. ATP + Propanoate <=> ADP + Propanoyl phosphate (R01353, EC 2.7.2.1). Catalysed by acetate kinase: CC1G_10939.
D-Tagatose 6-phosphate <=> D-Tagatose 1,6-bisphosphate. D-Tagatose 6-phosphate + ATP <=> D-Tagatose 1,6-bisphosphate + ADP (R03236, EC 2.7.1.11). Catalysed by 6-phosphofructokinase 1: CC1G_14425.
D-Tagatose 6-phosphate <=> D-Tagatose 1,6-bisphosphate. CTP + D-Tagatose 6-phosphate <=> CDP + D-Tagatose 1,6-bisphosphate (R03237, EC 2.7.1.11). Catalysed by 6-phosphofructokinase 1: CC1G_14425.
D-Tagatose 6-phosphate <=> D-Tagatose 1,6-bisphosphate. UTP + D-Tagatose 6-phosphate <=> UDP + D-Tagatose 1,6-bisphosphate (R03238, EC 2.7.1.11). Catalysed by 6-phosphofructokinase 1: CC1G_14425.
D-Tagatose 6-phosphate <=> D-Tagatose 1,6-bisphosphate. ITP + D-Tagatose 6-phosphate <=> IDP + D-Tagatose 1,6-bisphosphate (R03239, EC 2.7.1.11). Catalysed by 6-phosphofructokinase 1: CC1G_14425.
myo-Inositol 4-phosphate <=> myo-Inositol. myo-Inositol 4-phosphate + H2O <=> myo-Inositol + Orthophosphate (R01186, EC 3.1.3.25). Catalysed by myo-inositol-1(or 4)-monophosphatase: CC1G_00620.
D-myo-Inositol 1,4,5-trisphosphate <=> 1D-myo-Inositol 1,4,5,6-tetrakisphosphate. ATP + D-myo-Inositol 1,4,5-trisphosphate <=> ADP + 1D-myo-Inositol 1,4,5,6-tetrakisphosphate (R05800, EC 2.7.1.151). Catalysed by inositol-polyphosphate multikinase: CC1G_06147.
1D-myo-Inositol 1,4,5,6-tetrakisphosphate <=> 1D-myo-Inositol 1,3,4,5,6-pentakisphosphate. ATP + 1D-myo-Inositol 1,4,5,6-tetrakisphosphate <=> ADP + 1D-myo-Inositol 1,3,4,5,6-pentakisphosphate (R05801, EC 2.7.1.151). Catalysed by inositol-polyphosphate multikinase: CC1G_06147.
Glycerone <=> Glycerol. Glycerol + NADP+ <=> Glycerone + NADPH + H+ (R01039, EC 1.1.1.156). Catalysed by glycerol 2-dehydrogenase (NADP+): CC1G_10712.
4-Aminobutyraldehyde <=> 4-Aminobutanoate. 4-Aminobutyraldehyde + NADP+ + H2O <=> 4-Aminobutanoate + NADPH + H+ (R01986, EC 1.2.1.3). Catalysed by aldehyde dehydrogenase (NAD+): CC1G_04119, CC1G_05802, CC1G_05826, CC1G_05987, CC1G_07703, CC1G_14615; aldehyde dehydrogenase family 7 member A1: CC1G_06909.
4-Aminobutyraldehyde <=> 4-Aminobutanoate. 4-Aminobutyraldehyde + NAD+ + H2O <=> 4-Aminobutanoate + NADH + H+ (R02549, EC 1.2.1.3). Catalysed by aldehyde dehydrogenase (NAD+): CC1G_04119, CC1G_05802, CC1G_05826, CC1G_05987, CC1G_07703, CC1G_14615; aldehyde dehydrogenase family 7 member A1: CC1G_06909.
N-Methylputrescine <=> 1-Methylpyrrolinium. N-Methylputrescine + Oxygen + H+ <=> 1-Methylpyrrolinium + Hydrogen peroxide + Ammonia (R04027, EC 1.4.3.21). Catalysed by primary-amine oxidase: CC1G_00597, CC1G_06947, CC1G_07935, CC1G_07936, CC1G_11177.
5-Hydroxy-L-tryptophan <=> 5-Hydroxyindolepyruvate. 5-Hydroxy-L-tryptophan + 2-Oxoglutarate <=> 5-Hydroxyindolepyruvate + L-Glutamate (R02700, EC 2.6.1.27). Catalysed by tryptophan aminotransferase: CC1G_07874, CC1G_11694, CC1G_14996, CC1G_15151.
5-Hydroxy-L-tryptophan <=> 5-Hydroxy-N-formylkynurenine. 5-Hydroxy-L-tryptophan + Oxygen <=> 5-Hydroxy-N-formylkynurenine (R02702, EC 1.13.11.52). Catalysed by indoleamine 2,3-dioxygenase: CC1G_01112, CC1G_02499, CC1G_12399.
3,4-Dihydroxymandelaldehyde <=> 3,4-Dihydroxyphenylethyleneglycol. 3,4-Dihydroxyphenylethyleneglycol + NAD+ <=> 3,4-Dihydroxymandelaldehyde + NADH + H+ (R04880, EC 1.1.1.1). Catalysed by S-(hydroxymethyl)glutathione dehydrogenase / alcohol dehydrogenase: CC1G_00131; alcohol dehydrogenase, propanol-preferring: CC1G_07718.
L-Glutamate 5-semialdehyde <=> L-Glutamate. L-Glutamate 5-semialdehyde + NAD+ + H2O <=> L-Glutamate + NADH + H+ (R00245, EC 1.2.1.88). Catalysed by 1-pyrroline-5-carboxylate dehydrogenase: CC1G_10646.
3'-Phosphoadenylyl sulfate <=> Adenylyl sulfate. 3'-Phosphoadenylyl sulfate + H2O <=> Adenylyl sulfate + Orthophosphate (R00508, EC 3.1.3.7). Catalysed by 3'(2'), 5'-bisphosphate nucleotidase: CC1G_13740.
Arabinan <=> L-Arabinose. Arabinan + H2O <=> Arabinan + L-Arabinose (R01762, EC 3.2.1.55). Catalysed by alpha-L-arabinofuranosidase: CC1G_05295.
1-Alkyl-2-acylglycerol <=> 1-Alkyl-2-acylglycerophosphoethanolamine. CDP-ethanolamine + 1-Alkyl-2-acylglycerol <=> CMP + 1-Alkyl-2-acylglycerophosphoethanolamine (R06364, EC 2.7.8.1). Catalysed by ethanolaminephosphotransferase: CC1G_08783.
sn-Glycerol 3-phosphate <=> Glycerol. sn-Glycerol 3-phosphate + H2O <=> Glycerol + Orthophosphate (R00841, EC 3.1.3.21). Catalysed by glycerol-1-phosphatase: CC1G_00147.
sn-Glycerol 3-phosphate <=> Glycerol. ATP + Glycerol <=> ADP + sn-Glycerol 3-phosphate (R00847, EC 2.7.1.30). Catalysed by glycerol kinase: CC1G_09006.
sn-Glycerol 3-phosphate <=> Glycerone phosphate. sn-Glycerol 3-phosphate + FAD <=> Glycerone phosphate + FADH2 (R00848, EC 1.1.5.3). Catalysed by glycerol-3-phosphate dehydrogenase: CC1G_05387.
2-Acetyl-1-alkyl-sn-glycero-3-phosphocholine <=> 1-Organyl-2-lyso-sn-glycero-3-phosphocholine. Acetyl-CoA + 1-Organyl-2-lyso-sn-glycero-3-phosphocholine <=> CoA + 2-Acetyl-1-alkyl-sn-glycero-3-phosphocholine (R03437, EC 2.3.1.67). Catalysed by lysophospholipid acyltransferase: CC1G_08205.
2-Acetyl-1-alkyl-sn-glycero-3-phosphocholine <=> 1-Organyl-2-lyso-sn-glycero-3-phosphocholine. 2-Acetyl-1-alkyl-sn-glycero-3-phosphocholine + H2O <=> 1-Organyl-2-lyso-sn-glycero-3-phosphocholine + Acetate (R04452, EC 3.1.1.47). Catalysed by platelet-activating factor acetylhydrolase: CC1G_01372; platelet-activating factor acetylhydrolase IB subunit alpha: CC1G_01084.
1,2-Diacyl-sn-glycerol <=> Triacylglycerol. Phospholipid + 1,2-Diacyl-sn-glycerol <=> Lysophospholipid + Triacylglycerol (R05333, EC 2.3.1.158). Catalysed by phospholipid:diacylglycerol acyltransferase: CC1G_02002.
1,2-Diacyl-sn-glycerol <=> Phosphatidate. CTP + 1,2-Diacyl-sn-glycerol <=> CDP + Phosphatidate (R09944, EC 2.7.1.174). Catalysed by diacylglycerol kinase (CTP): CC1G_11851.
N-Acetyl-D-glucosamine 6-phosphate <=> D-Glucosamine 6-phosphate. N-Acetyl-D-glucosamine 6-phosphate + H2O <=> D-Glucosamine 6-phosphate + Acetate (R02059, EC 3.5.1.25). Catalysed by N-acetylglucosamine-6-phosphate deacetylase: CC1G_14154.
cis-4-Hydroxy-D-proline <=> 1-Pyrroline-4-hydroxy-2-carboxylate. cis-4-Hydroxy-D-proline + Oxygen <=> 1-Pyrroline-4-hydroxy-2-carboxylate + Hydrogen peroxide (R04221, EC 1.4.3.3). Catalysed by D-amino-acid oxidase: CC1G_05515, CC1G_15725.
3-(Methylthio)propanoate <=> 1,2-Dihydroxy-5-(methylthio)pent-1-en-3-one. 1,2-Dihydroxy-5-(methylthio)pent-1-en-3-one + Oxygen <=> 3-(Methylthio)propanoate + Formate + CO (R07363, EC 1.13.11.53). Catalysed by 1,2-dihydroxy-3-keto-5-methylthiopentene dioxygenase: CC1G_11132, CC1G_11133.
Ethylene oxide <=> Ethylene glycol. Ethylene oxide + H2O <=> Ethylene glycol (R05842, EC 3.3.2.10). Catalysed by soluble epoxide hydrolase / lipid-phosphate phosphatase: CC1G_00644, CC1G_00645, CC1G_14690.
Methanol <=> Formaldehyde. Methanol + Oxygen <=> Formaldehyde + Hydrogen peroxide (R00608, EC 1.1.3.13). Catalysed by alcohol oxidase: CC1G_07862, CC1G_07964.
Phytic acid <=> D-myo-Inositol 1,2,4,5,6-pentakisphosphate. Phytic acid + H2O <=> D-myo-Inositol 1,2,4,5,6-pentakisphosphate + Orthophosphate (R03371, EC 3.1.3.8). Catalysed by 3-phytase: CC1G_05528.
Phytic acid <=> 1-Diphosinositol pentakisphosphate. ATP + Phytic acid <=> ADP + 1-Diphosinositol pentakisphosphate (R05799, EC 2.7.4.24). Catalysed by inositol-hexakisphosphate/diphosphoinositol-pentakisphosphate 1-kinase: CC1G_00287.
1-Diphosinositol pentakisphosphate <=> 1D-myo-Inositol 1,5-bis(diphosphate) 2,3,4,6-tetrakisphosphate. ATP + 1-Diphosinositol pentakisphosphate <=> ADP + 1D-myo-Inositol 1,5-bis(diphosphate) 2,3,4,6-tetrakisphosphate (R10548, EC 2.7.4.21). Catalysed by inositol-hexakisphosphate 5-kinase: CC1G_00024.
Phytic acid <=> 5-PP-InsP5. ATP + Phytic acid <=> ADP + 5-PP-InsP5 (R09087, EC 2.7.4.21). Catalysed by inositol-hexakisphosphate 5-kinase: CC1G_00024.
5-PP-InsP5 <=> 1D-myo-Inositol 1,5-bis(diphosphate) 2,3,4,6-tetrakisphosphate. ATP + 5-PP-InsP5 <=> ADP + 1D-myo-Inositol 1,5-bis(diphosphate) 2,3,4,6-tetrakisphosphate (R08964, EC 2.7.4.24). Catalysed by inositol-hexakisphosphate/diphosphoinositol-pentakisphosphate 1-kinase: CC1G_00287.
1-Acylglycerol <=> 1,2-Diacyl-sn-glycerol. Acyl-CoA + 1-Acylglycerol <=> CoA + 1,2-Diacyl-sn-glycerol (R03755, EC 2.3.1.22). Catalysed by 2-acylglycerol O-acyltransferase 2: CC1G_09880.
1-Acylglycerol <=> 1,2-Diacyl-sn-glycerol. 2,3-Dehydroacyl-CoA + 1-Acylglycerol <=> CoA + 1,2-Diacyl-sn-glycerol (R03756, EC 2.3.1.22). Catalysed by 2-acylglycerol O-acyltransferase 2: CC1G_09880.
Globotriaosylceramide <=> Globoside. H2O + Globoside <=> N-Acetyl-D-galactosamine + Globotriaosylceramide (R05963, EC 3.2.1.52). Catalysed by hexosaminidase: CC1G_03420, CC1G_03425.
GM3 <=> GM2. GM2 + H2O <=> GM3 + N-Acetyl-D-galactosamine (R06004, EC 3.2.1.52). Catalysed by hexosaminidase: CC1G_03420, CC1G_03425.
Pectate <=> D-Galacturonate. Pectate + H2O <=> D-Galacturonate + Pectate (R01982, EC 3.2.1.67). Catalysed by galacturan 1,4-alpha-galacturonidase: CC1G_01509, CC1G_05428.
Pectate <=> 4-(4-Deoxy-alpha-D-gluc-4-enuronosyl)-D-galacturonate. Pectate <=> 4-(4-Deoxy-alpha-D-gluc-4-enuronosyl)-D-galacturonate + Pectate (R02361, EC 4.2.2.2). Catalysed by pectate lyase: CC1G_11098; pectate lyase: CC1G_06278, CC1G_06279.
Phosphatidylethanolamine <=> Phosphatidate. Phosphatidylethanolamine + H2O <=> Ethanolamine + Phosphatidate (R02051, EC 3.1.4.4). Catalysed by phospholipase D1/2: CC1G_02932, CC1G_07953.
Phosphatidylethanolamine <=> Phosphatidylserine. Phosphatidylethanolamine + L-Serine <=> Phosphatidylserine + Ethanolamine (R07376, EC 2.7.8.29). Catalysed by phosphatidylserine synthase 2: CC1G_08005.
CDP-diacylglycerol <=> Phosphatidylglycerophosphate. CDP-diacylglycerol + sn-Glycerol 3-phosphate <=> CMP + Phosphatidylglycerophosphate (R01801, EC 2.7.8.5). Catalysed by CDP-diacylglycerol---glycerol-3-phosphate 3-phosphatidyltransferase: CC1G_11647.
Phosphatidylglycerophosphate <=> Phosphatidylglycerol. Phosphatidylglycerophosphate + H2O <=> Phosphatidylglycerol + Orthophosphate (R02029, EC 3.1.3.27). Catalysed by phosphatidylglycerophosphatase: CC1G_06873.
CDP-diacylglycerol + Phosphatidylglycerol <=> Cardiolipin. Phosphatidylglycerol + CDP-diacylglycerol <=> Cardiolipin + CMP (R02030, EC 2.7.8.41). Catalysed by cardiolipin synthase (CMP-forming): CC1G_14816.
D-Glucose 6-phosphate <=> D-Glucose. ATP + D-Glucose <=> ADP + D-Glucose 6-phosphate (R00299, EC 2.7.1.1). Catalysed by hexokinase: CC1G_00460, CC1G_11986.
D-Glucose 6-phosphate <=> D-Fructose 6-phosphate (R00771, EC 5.3.1.9). Catalysed by glucose-6-phosphate isomerase: CC1G_15643.
D-Glucose 6-phosphate <=> 1D-myo-Inositol 3-phosphate (R07324, EC 5.5.1.4). Catalysed by myo-inositol-1-phosphate synthase: CC1G_06001.
D-Ornithine <=> 5-Amino-2-oxopentanoic acid. D-Ornithine + H2O + Oxygen <=> 5-Amino-2-oxopentanoic acid + Ammonia + Hydrogen peroxide (R02457, EC 1.4.3.3). Catalysed by D-amino-acid oxidase: CC1G_05515, CC1G_15725.
D-Ornithine <=> D-Arginine. D-Arginine + H2O <=> D-Ornithine + Urea (R02458, EC 3.5.3.10). Catalysed by guanidinobutyrase / D-arginase: CC1G_06612.
Lactosylceramide sulfate <=> Gangliotriaosylceramide-II3 sulfate. Gangliotriaosylceramide-II3 sulfate + H2O <=> Lactosylceramide sulfate + N-Acetyl-D-galactosamine (R12963, EC 3.2.1.52). Catalysed by hexosaminidase: CC1G_03420, CC1G_03425.
Glutathione <=> Cys-Gly. Glutathione + H2O <=> Cys-Gly + L-Glutamate (R00494, EC 3.4.19.13). Catalysed by gamma-glutamyltranspeptidase / glutathione hydrolase: CC1G_01714; gamma-glutamyltranspeptidase / glutathione hydrolase / leukotriene-C4 hydrolase: CC1G_09313.
Cys-Gly <=> Glycine + L-Cysteine. Cys-Gly + H2O <=> L-Cysteine + Glycine (R00899, EC 3.4.11.1, 3.4.13.-). Catalysed by cytosol aminopeptidase: CC1G_10096; Cys-Gly metallodipeptidase DUG1: CC1G_06968.
Glutathione <=> (5-L-Glutamyl)-L-amino acid. Glutathione + L-Amino acid <=> Cys-Gly + (5-L-Glutamyl)-L-amino acid (R01262, EC 2.3.2.2). Catalysed by gamma-glutamyltranspeptidase / glutathione hydrolase: CC1G_01714; gamma-glutamyltranspeptidase / glutathione hydrolase / leukotriene-C4 hydrolase: CC1G_09313.
(5-L-Glutamyl)-L-amino acid <=> 5-Oxoproline. (5-L-Glutamyl)-L-amino acid <=> 5-Oxoproline + L-Amino acid (R03749, EC 4.3.2.9). Catalysed by gamma-glutamylcyclotransferase: CC1G_01036.
Glutathione <=> R-S-Glutathione. RX + Glutathione <=> Halide + R-S-Glutathione (R03522, EC 2.5.1.18). Catalysed by glutathione S-transferase: CC1G_00666, CC1G_01788, CC1G_01789, CC1G_06890, CC1G_10591, CC1G_10742, CC1G_10750, CC1G_11612, CC1G_11890, CC1G_12718, CC1G_15821, CC1G_15822.
R-S-Glutathione <=> R-S-Cysteinylglycine. R-S-Glutathione + H2O <=> R-S-Cysteinylglycine + L-Glutamate (R03916, EC 2.3.2.2). Catalysed by gamma-glutamyltranspeptidase / glutathione hydrolase: CC1G_01714; gamma-glutamyltranspeptidase / glutathione hydrolase / leukotriene-C4 hydrolase: CC1G_09313.
R-S-Cysteinylglycine <=> S-Substituted L-cysteine. R-S-Cysteinylglycine + H2O <=> S-Substituted L-cysteine + Glycine (R04951, EC 3.4.11.1, 3.4.13.-). Catalysed by cytosol aminopeptidase: CC1G_10096; Cys-Gly metallodipeptidase DUG1: CC1G_06968.
S-Substituted L-cysteine <=> S-Substituted N-acetyl-L-cysteine. Acetyl-CoA + S-Substituted L-cysteine <=> CoA + S-Substituted N-acetyl-L-cysteine (R04950, EC 2.3.1.80). Catalysed by N-acetyltransferase 8: CC1G_12505.
Glutathione disulfide <=> Glutathione. 2 Glutathione + NADP+ <=> Glutathione disulfide + NADPH + H+ (R00115, EC 1.8.1.7). Catalysed by glutathione reductase (NADPH): CC1G_03850.
Glutathione <=> 5-Oxoproline + Cys-Gly. Glutathione <=> Cys-Gly + 5-Oxoproline (R11861, EC 4.3.2.7). Catalysed by glutathione-specific gamma-glutamylcyclotransferase: CC1G_02808.
Glutathione disulfide <=> Glutathione. 2 Glutathione + ROOH <=> Glutathione disulfide + H2O + ROH (R12578, EC 1.11.1.27). Catalysed by glutaredoxin/glutathione-dependent peroxiredoxin: CC1G_14613.
Dolichyl diphosphate <=> Dolichyl phosphate. Dolichyl diphosphate + H2O <=> Dolichyl phosphate + Orthophosphate (R01004, EC 3.6.1.43). Catalysed by dolichyldiphosphatase: CC1G_09792.
Nitroalkane <=> Nitrite. Ethylnitronate + Oxygen + Reduced FMN <=> Acetaldehyde + Nitrite + FMN + H2O (R00025, EC 1.13.12.16). Catalysed by nitronate monooxygenase: CC1G_05665.
Peptide <=> L-Proline. Peptide + H2O <=> L-Proline + Peptide (R00135, EC 3.4.11.5). Catalysed by proline iminopeptidase: CC1G_11653; cytosol aminopeptidase: CC1G_10096.
Pyridoxal <=> Pyridoxal phosphate. Pyridoxal phosphate + H2O <=> Pyridoxal + Orthophosphate (R00173, EC 3.1.3.74). Catalysed by pyridoxal phosphate phosphatase PHOSPHO2: CC1G_03200.
P1,P3-Bis(5'-adenosyl) triphosphate <=> ADP. P1,P3-Bis(5'-adenosyl) triphosphate + H2O <=> ADP + AMP (R00187, EC 3.6.1.29). Catalysed by bis(5'-adenosyl)-triphosphatase: CC1G_01223.
4-Hydroxy-2-oxoglutarate <=> Glyoxylate. 4-Hydroxy-2-oxoglutarate <=> Pyruvate + Glyoxylate (R00470, EC 4.1.3.16). Catalysed by 4-hydroxy-2-oxoglutarate aldolase: CC1G_04219, CC1G_06285.
L-Asparagine <=> L-Aspartate. L-Asparagine + H2O <=> L-Aspartate + Ammonia (R00485, EC 3.5.1.1). Catalysed by L-asparaginase / beta-aspartyl-peptidase: CC1G_13569.
L-Asparagine <=> L-Aspartate. ATP + L-Aspartate + L-Glutamine + H2O <=> AMP + Diphosphate + L-Asparagine + L-Glutamate (R00578, EC 6.3.5.4). Catalysed by asparagine synthase (glutamine-hydrolysing): CC1G_11936.
ITP <=> IDP. ITP + H2O <=> IDP + Orthophosphate (R00719, EC 3.6.1.5). Catalysed by Golgi apyrase: CC1G_01031.
IDP <=> IMP. IDP + H2O <=> IMP + Orthophosphate (R00961, EC 3.6.1.5). Catalysed by Golgi apyrase: CC1G_01031.
ITP <=> IMP. ITP + H2O <=> IMP + Diphosphate (R00720, EC 3.6.1.66). Catalysed by XTP/dITP diphosphohydrolase: CC1G_08181.
ITP <=> IDP. ATP + IDP <=> ADP + ITP (R00722, EC 2.7.4.6). Catalysed by nucleoside-diphosphate kinase: CC1G_03855.
Ethanol <=> Acetaldehyde. Ethanol + NADP+ <=> Acetaldehyde + NADPH + H+ (R00746, EC 1.1.1.2). Catalysed by alcohol dehydrogenase (NADP+): CC1G_02196.
Ethanol <=> Acetaldehyde. Ethanol + NAD+ <=> Acetaldehyde + NADH + H+ (R00754, EC 1.1.1.1). Catalysed by S-(hydroxymethyl)glutathione dehydrogenase / alcohol dehydrogenase: CC1G_00131; alcohol dehydrogenase, propanol-preferring: CC1G_07718.
2-(alpha-Hydroxyethyl)thiamine diphosphate <=> Acetaldehyde. Acetaldehyde + Thiamin diphosphate <=> 2-(alpha-Hydroxyethyl)thiamine diphosphate (R00755, EC 4.1.1.1). Catalysed by pyruvate decarboxylase: CC1G_03453.
D-Sorbitol <=> D-Fructose. D-Sorbitol + NAD+ <=> D-Fructose + NADH + H+ (R00875, EC 1.1.1.14). Catalysed by L-iditol 2-dehydrogenase: CC1G_07722.
Dolichyl phosphate D-mannose <=> GDP-mannose + Dolichyl phosphate. GDP-mannose + Dolichyl phosphate <=> GDP + Dolichyl phosphate D-mannose (R01009, EC 2.4.1.83). Catalysed by dolichol-phosphate mannosyltransferase: CC1G_12007.
D-Ribose <=> D-Ribose 5-phosphate. ATP + D-Ribose <=> ADP + D-Ribose 5-phosphate (R01051, EC 2.7.1.15). Catalysed by ribokinase: CC1G_08613.
ADP-ribose <=> D-Ribose 5-phosphate. ADP-ribose + H2O <=> AMP + D-Ribose 5-phosphate (R01054, EC 3.6.1.13, 3.6.1.-). Catalysed by ADP-ribose diphosphatase: CC1G_05203.
2-Oxosuccinamate <=> Oxaloacetate. 2-Oxosuccinamate + H2O <=> Oxaloacetate + Ammonia (R00348, EC 3.5.1.3). Catalysed by omega-amidase: CC1G_03787.
Acyl-[acyl-carrier protein] <=> trans-2,3-Dehydroacyl-[acyl-carrier protein]. Acyl-[acyl-carrier protein] + NADP+ <=> trans-2,3-Dehydroacyl-[acyl-carrier protein] + NADPH + H+ (R01404, EC 1.3.1.-). Catalysed by mitochondrial enoyl-[acyl-carrier protein] reductase / trans-2-enoyl-CoA reductase: CC1G_14862.
D-Arabinono-1,4-lactone <=> D-Arabinose. D-Arabinose + NAD+ <=> D-Arabinono-1,4-lactone + NADH + H+ (R01574, EC 1.1.1.116). Catalysed by D-arabinose 1-dehydrogenase: CC1G_00455.
D-Xylose <=> Xylitol. Xylitol + NADP+ <=> D-Xylose + NADPH + H+ (R01431, EC 1.1.1.307, 1.1.1.431). Catalysed by D-xylose reductase: CC1G_12853.
D-Xylose <=> Xylitol. Xylitol + NAD+ <=> D-Xylose + NADH + H+ (R09477, EC 1.1.1.307, 1.1.1.430). Catalysed by D-xylose reductase: CC1G_12853.
Deoxycytidine <=> dCMP. dCMP + H2O <=> Deoxycytidine + Orthophosphate (R01664, EC 3.1.3.5, 3.1.3.89). Catalysed by 5'-nucleotidase: CC1G_05151, CC1G_09018; 5'-deoxynucleotidase: CC1G_08366.
Pyridoxal <=> Pyridoxine. Pyridoxine + NADP+ <=> Pyridoxal + NADPH + H+ (R01708, EC 1.1.1.65). Catalysed by pyridoxine 4-dehydrogenase: CC1G_09422.
Pyridoxal <=> Pyridoxamine. Pyridoxamine + H2O + Oxygen <=> Pyridoxal + Ammonia + Hydrogen peroxide (R01710, EC 1.4.3.5). Catalysed by pyridoxamine 5'-phosphate oxidase: CC1G_00643.
Pyridoxal <=> Pyridoxine. Pyridoxine + Oxygen <=> Pyridoxal + Hydrogen peroxide (R01711, EC 1.4.3.5). Catalysed by pyridoxamine 5'-phosphate oxidase: CC1G_00643.
(R)-S-Lactoylglutathione <=> (R)-Lactate. (R)-S-Lactoylglutathione + H2O <=> Glutathione + (R)-Lactate (R01736, EC 3.1.2.6). Catalysed by hydroxyacylglutathione hydrolase: CC1G_05125.
O-Acetyl-L-homoserine <=> L-Homoserine. Acetyl-CoA + L-Homoserine <=> CoA + O-Acetyl-L-homoserine (R01776, EC 2.3.1.31). Catalysed by homoserine O-acetyltransferase/O-succinyltransferase: CC1G_12160.
D-Glucosamine <=> D-Glucosamine 6-phosphate. ATP + D-Glucosamine <=> ADP + D-Glucosamine 6-phosphate (R01961, EC 2.7.1.1). Catalysed by hexokinase: CC1G_00460, CC1G_11986.
O-Acetyl-L-homoserine <=> L-Homocysteine. O-Acetyl-L-homoserine + Thiosulfate + Thioredoxin + H+ <=> L-Homocysteine + Sulfite + Thioredoxin disulfide + Acetate (R02026). Catalysed by cystathionine gamma-synthase: CC1G_02540, CC1G_14611.
Imidazole-4-acetaldehyde <=> Imidazole-4-acetate. Imidazole-4-acetaldehyde + NAD+ + H2O <=> Imidazole-4-acetate + NADH + H+ (R04065, EC 1.2.1.3). Catalysed by aldehyde dehydrogenase (NAD+): CC1G_04119, CC1G_05802, CC1G_05826, CC1G_05987, CC1G_07703, CC1G_14615; aldehyde dehydrogenase family 7 member A1: CC1G_06909.
14,15-EET <=> 14,15-DHET. 14,15-EET + H2O <=> 14,15-DHET (R07108, EC 3.3.2.10). Catalysed by soluble epoxide hydrolase / lipid-phosphate phosphatase: CC1G_00644, CC1G_00645, CC1G_14690.
11,12-EET <=> 11,12-DHET. 11,12-EET + H2O <=> 11,12-DHET (R07109, EC 3.3.2.10). Catalysed by soluble epoxide hydrolase / lipid-phosphate phosphatase: CC1G_00644, CC1G_00645, CC1G_14690.
8,9-EET <=> 8,9-DHET. 8,9-EET + H2O <=> 8,9-DHET (R07110, EC 3.3.2.10). Catalysed by soluble epoxide hydrolase / lipid-phosphate phosphatase: CC1G_00644, CC1G_00645, CC1G_14690.
